1280940.3 (emmamglass/PATHGENN): Arginine and proline metabolism
Organism: Mycoplasmoides pneumoniae M2592
7 reactions and 6 genes.
The model file names no subsystems; reactions are grouped by the subsystem or pathway that their identifiers have in BiGG, VMH, KEGG or MetaCyc, so a group may be only a fragment of its pathway.
Identifiers like mpb:C985_01020 are KEGG genes, often of other species, which seem to stand in for this genome's matching genes.

1. Carbamoyl-phosphate:L-ornithine carbamoyltransferase (rxn28051_c), EC 2.1.3.3
   Ornithine + Carbamoylphosphate => Citrulline + Phosphate + H+  (cytosol)
   Genes: mpb:C985_01020

2. 4-Guanidinobutanamide amidohydrolase (rxn38142_c), EC 3.5.1.4
   4-Guanidinobutanamide + H2O => 4-Guanidinobutanoate + NH3  (cytosol)
   Genes: lagg:B0E33_10030

3. ARGININE-DEIMINASE-RXN (rxn33448_c), EC 3.5.3.6
   L-Arginine + H2O => NH3 + Citrulline  (cytosol)
   Genes: mpn:MPN560 or mpm:MPNA3040 or mfm:MfeM64YM_0523

4. 1-pyrroline-5-carboxylate reductase (rxn38909_c), EC 1.5.1.2
   L-Proline + NADP <=> 1-Pyrroline-5-carboxylate + NADPH + 2 H+  (cytosol)
   Genes: tphg:FUT81_06700

5. 1-pyrroline-5-carboxylate reductase (rxn38910_c), EC 1.5.1.2
   NAD + L-Proline <=> NADH + 2 H+ + 1-Pyrroline-5-carboxylate  (cytosol)
   Genes: tphg:FUT81_06700

6. HPROa (rxn30397_c), EC 1.5.1.2
   trans-4-Hydroxy-L-proline + NAD <=> 3-Hydroxy-L-1-pyrroline-5-carboxylate + NADH + 2 H+  (cytosol)
   Genes: tphg:FUT81_06700

7. L-hydroxyproline dehydrogenase (NADP) (rxn30398_c), EC 1.5.1.2
   NADP + trans-4-Hydroxy-L-proline <=> NADPH + 2 H+ + 3-Hydroxy-L-1-pyrroline-5-carboxylate  (cytosol)
   Genes: tphg:FUT81_06700

Genes: mpb:C985_01020, lagg:B0E33_10030, mpn:MPN560, mpm:MPNA3040, mfm:MfeM64YM_0523, tphg:FUT81_06700